One subsystem of AGORA2 Escherichia coli 94 0618, a genome-scale metabolic model of Escherichia coli 94 0618, version 2.01: 24 reactions and 36 genes.

1. aconitase (half-reaction A, Citrate hydro-lyase), EC 4.2.1.3
   Citrate ⇌ cis-Aconitate + H2O  (cytosol)
   Genes: BD84_RS23710 or (BD84_RS16020 and BD84_RS16020)
   MetaNetX MNXR443

2. aconitase (half-reaction B, Isocitrate hydro-lyase), EC 4.2.1.3
   cis-Aconitate + H2O ⇌ Isocitrate  (cytosol)
   Genes: BD84_RS23710 or (BD84_RS16020 and BD84_RS16020)
   MetaNetX MNXR30609

3. isocitrate dehydrogenase NAD irreversible
   Isocitrate + NAD+ → 2-Oxoglutarate + CO2 + NADH  (cytosol)

4. 2-oxoglutarate dehydrogenase, EC 1.2.4.2
   2-Oxoglutarate + H+ + Thiamine diphosphate → 3-Carboxy-1-hydroxypropyl-ThPP + CO2  (cytosol)
   Genes: 1005405.3.206_13.peg or 1005405.3.884_11.peg or 1005405.3.885_12.peg
   MetaNetX MNXR70375

5. 3-Carboxy-1-hydroxypropyl-ThPP:lipoamide, EC 1.2.4.2
   3-Carboxy-1-hydroxypropyl-ThPP + lipoamide ⇌ S-Succinyldihydrolipoamide + Thiamine diphosphate  (cytosol)
   Genes: 1005405.3.206_13.peg or 1005405.3.884_11.peg or 1005405.3.885_12.peg
   MetaNetX MNXR79613

6. Isocitrate Dehydrogenase (NADP), EC 1.1.1.42
   Isocitrate + NADP+ → 2-Oxoglutarate + CO2 + NADPH  (cytosol)
   Genes: 1005405.3.1618_7.peg

7. Isocitrate lyase, EC 4.1.3.1
   Isocitrate → glyoxylate + Succinate  (cytosol)
   Genes: 1005405.3.4904_41.peg
   MetaNetX MNXR31733

8. succinate dehydrogenase
   FAD + Succinate → FADH2 + Fumarate  (cytosol)

9. fumarate reductase, EC 1.3.99.1
   Fumarate + Menaquinol 8 → Menaquinone 8 + Succinate  (cytosol)
   Genes: 1005405.3.5066_26.peg or 1005405.3.5067_24.peg
   MetaNetX MNXR26704

10. succinate dehydrogenase (irreversible) (menaquinone8)
   Menaquinone 8 + Succinate → Fumarate + Menaquinol 8  (cytosol)
   Genes: 1005405.3.879_29.peg or 1005405.3.880_33.peg

11. fumarate reductase, EC 1.3.99.1
   2-Demethylmenaquinol 8 + Fumarate → 2-Demethylmenaquinone 8 + Succinate  (cytosol)
   Genes: 1005405.3.5066_26.peg or 1005405.3.5067_24.peg
   MetaNetX MNXR69006

12. succinate dehydrogenase (irreversible), EC 1.3.5.2
   Ubiquinone-8 + Succinate → Fumarate + Ubiquinol-8  (cytosol)
   Genes: 1005405.3.879_29.peg or 1005405.3.880_33.peg
   MetaNetX MNXR69008

13. fumarate reductase, EC 1.3.99.1
   Fumarate + Ubiquinol-8 → Ubiquinone-8 + Succinate  (cytosol)

14. succinyl-CoA synthetase (ADP-forming), EC 6.2.1.5
   ATP + CoA + Succinate ⇌ ADP + phosphate + Succinyl-CoA  (cytosol)
   Genes: 1005405.3.886_21.peg or 1005405.3.887_20.peg
   MetaNetX MNXR4958

15. succinyl-CoA:enzyme N6-(dihydrolipoyl)lysine S-succinyltransferase, irreversible
   dihydrolipoamide + Succinyl-CoA → S-Succinyldihydrolipoamide + CoA  (cytosol)
   Genes: 1005405.3.206_13.peg or 1005405.3.884_11.peg or 1005405.3.885_12.peg

16. Fumarase, EC 4.2.1.2
   Fumarate + H2O ⇌ L-malate  (cytosol)
   Genes: 1005405.3.2186_36.peg or 1005405.3.2187_34.peg or 1005405.3.5033_35.peg or 1005405.3.5051_36.peg or 1005405.3.891_37.peg
   Rhea 12463; KEGG R01082; MetaNetX MNXR99705

17. (S)-Malate:FAD oxidoreductase, irreversible
   FAD + L-malate → FADH2 + Oxaloacetate  (cytosol)
   Genes: WP_000758066.1 or BD84_RS11000

18. Malate Dehydrogenase, EC 1.1.1.299, 1.1.1.37
   L-malate + NAD+ ⇌ H+ + NADH + Oxaloacetate  (cytosol)
   Genes: 1005405.3.4026_38.peg
   Rhea 21435; KEGG R00342; MetaNetX MNXR101439

19. ITP oxaloacetate carboxy lyase adding ITP phosphoenolpyruvate forming, irreversible
   ITP(3-) + Oxaloacetate → CO2 + IDP(3-) + Phosphoenolpyruvate  (cytosol)
   Genes: BD84_RS03965

20. Oxaloacetate synthase, reversible, EC 2.3.3.1, 2.3.3.3, 4.1.3.7
   Citrate + CoA + H+ ⇌ Acetyl-CoA + H2O + Oxaloacetate  (cytosol)
   Genes: 1005405.3.877.peg
   MetaNetX MNXR1298

21. phosphoenolpyruvate carboxykinase, EC 4.1.1.49
   ATP + Oxaloacetate → ADP + CO2 + Phosphoenolpyruvate  (cytosol)
   Genes: BD84_RS05300

22. malic enzyme (NAD), EC 1.1.1.38
   L-malate + NAD+ → CO2 + NADH + Pyruvate  (cytosol)
   Genes: WP_000433455.1 or BD84_RS15250
   MetaNetX MNXR3470

23. Citrate Lyase, EC 4.1.3.6
   Citrate → Acetate + Oxaloacetate  (cytosol)
   Genes: BD84_RS21130 or BD84_RS21135 or BD84_RS21125
   Rhea 10763; KEGG R00362; MetaNetX MNXR96731

24. succinate dehyrdogenase, EC 1.3.99.1
   FADH2 + Ubiquinone-8 ⇌ FAD + Ubiquinol-8  (cytosol)
   Genes: ((WP_000775540.1 or BD84_RS20670 or BD84_RS01175) and (BD84_RS01180 or BD84_RS20665)) or BD84_RS0125130 or BD84_RS20675
   MetaNetX MNXR84240

Genes: 1005405.3.206_13.peg, 1005405.3.884_11.peg, 1005405.3.885_12.peg, BD84_RS23710, BD84_RS16020, BD84_RS21130, BD84_RS21135, BD84_RS21125, 1005405.3.5066_26.peg, 1005405.3.5067_24.peg, 1005405.3.2186_36.peg, 1005405.3.2187_34.peg, 1005405.3.5033_35.peg, 1005405.3.5051_36.peg, 1005405.3.891_37.peg, 1005405.3.1618_7.peg, 1005405.3.4904_41.peg, WP_000758066.1, BD84_RS11000, 1005405.3.4026_38.peg, WP_000433455.1, BD84_RS15250, BD84_RS03965, 1005405.3.877.peg, BD84_RS05300, WP_000775540.1, BD84_RS20670, BD84_RS01175, BD84_RS01180, BD84_RS20665, BD84_RS0125130, BD84_RS20675, 1005405.3.879_29.peg, 1005405.3.880_33.peg, 1005405.3.886_21.peg, 1005405.3.887_20.peg

Subsystem: Citric acid cycle